A KEGG organism pathway
Organism: Bacillus licheniformis DSM 13 = ATCC 14580 (Prokaryotes > Bacteria > Bacilli > Bacillus)
Derived from the reference map by orthology, which does not show that the pathway is active here.

Reaction sequence 1 (genes listed for only part of it):
Step 1: D-Glucose 1-phosphate => UDP-glucose. UTP + D-Glucose 1-phosphate <=> Diphosphate + UDP-glucose (R00289, EC 2.7.7.9). Catalysed by UTP--glucose-1-phosphate uridylyltransferase: yngB (BLi01281), gtaB (BLi03813).
Step 2: UDP-glucose => Amylose. Reaction R00292. No gene is listed for this step.
Step 3: From the substrate of step 1: D-Glucose 1-phosphate => ADP-glucose. ATP + D-Glucose 1-phosphate <=> Diphosphate + ADP-glucose (R00948, EC 2.7.7.27). Catalysed by glucose-1-phosphate adenylyltransferase: glgD (BLi03228), glgC (BLi03229).
Step 4: ADP-glucose => Amylose. ADP-glucose + Amylose <=> ADP + Amylose (R02421, EC 2.4.1.21). Catalysed by starch synthase: glgA (BLi03227).
Step 5: Amylose <=> Starch (R02110, EC 2.4.1.18). Catalysed by 1,4-alpha-glucan branching enzyme: glgB (BLi03230).

Reaction sequence 2:
Step 1: Starch => D-Glucose 1-phosphate. Starch + Orthophosphate <=> Amylose + D-Glucose 1-phosphate (R02111, EC 2.4.1.1). Catalysed by glycogen phosphorylase: glgP (BLi03226); pullulanase: amyX (BLi03144).
Step 2: D-Glucose 1-phosphate <=> D-Glucose 6-phosphate (R08639, EC 5.4.2.2). Catalysed by phosphoglucomutase: pgcA (BLi00997).

Further reactions:
* D-Glucose => D-Glucose 6-phosphate. ATP + D-Glucose <=> ADP + D-Glucose 6-phosphate (R00299, EC 2.7.1.2). Catalysed by glucokinase: glcK (BLi02660).
* beta-D-Glucose 1-phosphate <=> D-Glucose 6-phosphate (R11310, EC 5.4.2.6). Catalysed by beta-phosphoglucomutase: pgcM (BLi00665).
* D-Glucose 6-phosphate <=> D-Fructose 6-phosphate (R00771, EC 5.3.1.9). Catalysed by glucose-6-phosphate isomerase: pgi (BLi03314).
* alpha,alpha'-Trehalose 6-phosphate => D-Glucose + D-Glucose 6-phosphate. H2O + alpha,alpha'-Trehalose 6-phosphate <=> D-Glucose + D-Glucose 6-phosphate (R00837, EC 3.2.1.122, 3.2.1.93). Catalysed by trehalose-6-phosphate hydrolase: treA (BLi00797); maltose-6'-phosphate glucosidase: malA (BLi00855).
* alpha,alpha-Trehalose => alpha,alpha'-Trehalose 6-phosphate. alpha,alpha-Trehalose + Protein N(pi)-phospho-L-histidine <=> alpha,alpha'-Trehalose 6-phosphate + Protein histidine (R02780, EC 2.7.1.201). Catalysed by sugar PTS system EIIA component: ypqE (BLi02359); trehalose PTS system EIIBC or EIIBCA component: treP (BLi00796).
* Cellobiose => D-Glucose. Cellobiose + H2O <=> 2 D-Glucose (R00306, EC 3.2.1.21). Catalysed by beta-glucosidase: BLi03544.
* Cellobiose => 6-Phospho-beta-D-glucosyl-(1,4)-D-glucose. Protein N(pi)-phospho-L-histidine + Cellobiose <=> Protein histidine + 6-Phospho-beta-D-glucosyl-(1,4)-D-glucose (R11172, EC 2.7.1.205). Catalysed by cellobiose PTS system EIIA component: licA1 (BLi00333), gmuA (BLi02563), licA (BLi04087); cellobiose PTS system EIIB component: BLi00332, BLi02506, gmuB (BLi02564), licB (BLi04089); cellobiose PTS system EIIC component: licC1 (BLi00334), BLi02505, licC (BLi04088), BLi04169.
* 6-Phospho-beta-D-glucosyl-(1,4)-D-glucose => D-Glucose 6-phosphate + D-Glucose. 6-Phospho-beta-D-glucosyl-(1,4)-D-glucose + H2O <=> D-Glucose + D-Glucose 6-phosphate (R00839, EC 3.2.1.86). Catalysed by 6-phospho-beta-glucosidase: licH1 (BLi00335), licH2 (BLi04086); 6-phospho-beta-glucosidase: bglC1 (BLi00387), BLi00749, gmuD1 (BLi02560), gmuD2 (BLi04168), BLi04199, bglH (BLi04214).
* Cellulose => Cellodextrin. Cellulose + H2O <=> Cellulose + Cellodextrin (R11307, EC 3.2.1.4). Catalysed by endoglucanase: eglA (BLi01880), celB (BLi01882), bglC2 (BLi02088).
* Cellodextrin => Cellobiose + D-Glucose. Cellodextrin + (n-2) H2O <=> (n-2) D-Glucose + Cellobiose (R02887, EC 3.2.1.21). Catalysed by beta-glucosidase: BLi03544.
* Cellodextrin <=> Cellobiose (R11308, EC 3.2.1.4). Catalysed by endoglucanase: eglA, celB, bglC2.
* Starch <=> Dextrin + Maltose (R02112, EC 3.2.1.1, 3.2.1.133). Catalysed by alpha-amylase: amyS (BLi00656); cyclomaltodextrinase / maltogenic alpha-amylase / neopullulanase: yvdF (BLi00658).
* Maltose => D-Glucose. Maltose + H2O <=> 2 D-Glucose (R00028, EC 3.2.1.20). Catalysed by alpha-glucosidase: BLi02117, yugT (BLi03301).
* Maltose => D-Glucose + beta-D-Glucose 1-phosphate. Maltose + Orthophosphate <=> D-Glucose + beta-D-Glucose 1-phosphate (R01555, EC 2.4.1.8). Catalysed by maltose phosphorylase: yvdK (BLi00663).
* Maltose => Maltose 6'-phosphate. Protein N(pi)-phospho-L-histidine + Maltose <=> Protein histidine + Maltose 6'-phosphate (R04111, EC 2.7.1.208). Catalysed by alpha-glucoside PTS system EIICB component: malP (BLi00857); sugar PTS system EIIA component: ypqE.
* Maltose 6'-phosphate => D-Glucose + D-Glucose 6-phosphate. H2O + Maltose 6'-phosphate <=> D-Glucose + D-Glucose 6-phosphate (R00838, EC 3.2.1.122). Catalysed by maltose-6'-phosphate glucosidase: malA.
* Dextrin => D-Glucose. Dextrin + H2O <=> D-Glucose + Dextrin (R01791, EC 3.2.1.10). Catalysed by oligo-1,6-glucosidase: malL (BLi00664).
* Cyclomaltodextrin => Maltodextrin. Cyclomaltodextrin + H2O <=> Maltodextrin (R03122, EC 3.2.1.54). Catalysed by cyclomaltodextrinase / maltogenic alpha-amylase / neopullulanase: yvdF.
* Maltodextrin => Maltose. Maltodextrin + H2O <=> Maltose (R11262, EC 3.2.1.1, 3.2.1.133). Catalysed by alpha-amylase: amyS; cyclomaltodextrinase / maltogenic alpha-amylase / neopullulanase: yvdF.
* Sucrose => D-Glucose + D-Fructose. Sucrose + H2O <=> D-Fructose + D-Glucose (R00801, EC 3.2.1.10, 3.2.1.20, 3.2.1.26). Catalysed by oligo-1,6-glucosidase: malL; alpha-glucosidase: BLi02117, yugT; beta-fructofuranosidase: sacA1 (BLi04016), sacA2 (BLi04178).
* D-Fructose => D-Fructose 6-phosphate. ATP + D-Fructose <=> ADP + D-Fructose 6-phosphate (R00760, EC 2.7.1.4). Catalysed by fructokinase: gmuE (BLi03529).
* Sucrose => Sucrose 6-phosphate. Sucrose + Protein N(pi)-phospho-L-histidine <=> Sucrose 6-phosphate + Protein histidine (R00811, EC 2.7.1.211). Catalysed by sucrose PTS system EIIBCA or EIIBC component: murP (BLi00189), sacX (BLi00842), sacP (BLi04017).
* Sucrose 6-phosphate => D-Fructose + D-Glucose 6-phosphate. Sucrose 6-phosphate + H2O <=> D-Fructose + D-Glucose 6-phosphate (R03921, EC 3.2.1.26). Catalysed by beta-fructofuranosidase: sacA1, sacA2.
* Isomaltose => D-Glucose. Isomaltose + H2O <=> alpha-D-Glucose + D-Glucose (R01718, EC 3.2.1.10). Catalysed by oligo-1,6-glucosidase: malL.
* Sucrose => Levan + D-Glucose. D-Glucose + Levan <=> Sucrose + Levan (R05140, EC 2.4.1.10). Catalysed by levansucrase: sacB (BLi03706).
* Levan <=> Levanbiose (R11311, EC 3.2.1.65). Catalysed by levanase: levB (BLi03707).
* beta-D-Glucoside => D-Glucose. beta-D-Glucoside + H2O <=> D-Glucose + ROH (R03527, EC 3.2.1.21). Catalysed by beta-glucosidase: BLi03544.

The pathway described above: Starch and sucrose metabolism - Bacillus licheniformis DSM 13 = ATCC 14580
KEGG pathway bld00500
Class: Metabolism > Carbohydrate metabolism

Modules complete in this genome:
* Glycogen biosynthesis, glucose-1P => glycogen/starch (M00854)
